A KEGG organism pathway
Organism: Oscillibacter valericigenes (Prokaryotes > Bacteria > Clostridia > Oscillibacter)
The steps and any description are KEGG's general ones. This genome's genes are matched to them by orthology.

[Reaction sequence 1]
1) 5-Phospho-alpha-D-ribose 1-diphosphate => 1-(5-Phospho-D-ribosyl)-ATP. 1-(5-Phospho-D-ribosyl)-ATP + Diphosphate <=> ATP + 5-Phospho-alpha-D-ribose 1-diphosphate (R01071, EC 2.4.2.17). Catalysed by ATP phosphoribosyltransferase: OBV_41970.
2) 1-(5-Phospho-D-ribosyl)-ATP => Phosphoribosyl-AMP. 1-(5-Phospho-D-ribosyl)-ATP + H2O <=> Phosphoribosyl-AMP + Diphosphate (R04035, EC 3.6.1.31). Catalysed by phosphoribosyl-AMP cyclohydrolase / phosphoribosyl-ATP pyrophosphohydrolase: hisI_hisIE (OBV_42050).
3) Phosphoribosyl-AMP => 5-(5-Phospho-D-ribosylaminoformimino)-1-(5-phosphoribosyl)-imidazole-4-carboxamide. Phosphoribosyl-AMP + H2O <=> 5-(5-Phospho-D-ribosylaminoformimino)-1-(5-phosphoribosyl)-imidazole-4-carboxamide (R04037, EC 3.5.4.19). Catalysed by phosphoribosyl-AMP cyclohydrolase / phosphoribosyl-ATP pyrophosphohydrolase: hisI_hisIE.
4) 5-(5-Phospho-D-ribosylaminoformimino)-1-(5-phosphoribosyl)-imidazole-4-carboxamide <=> N-(5'-Phospho-D-1'-ribulosylformimino)-5-amino-1-(5''-phospho-D-ribosyl)-4-imidazolecarboxamide (R04640, EC 5.3.1.16). Catalysed by phosphoribosylformimino-5-aminoimidazole carboxamide ribotide isomerase: hisA (OBV_42020).
5) N-(5'-Phospho-D-1'-ribulosylformimino)-5-amino-1-(5''-phospho-D-ribosyl)-4-imidazolecarboxamide => D-erythro-1-(Imidazol-4-yl)glycerol 3-phosphate. N-(5'-Phospho-D-1'-ribulosylformimino)-5-amino-1-(5''-phospho-D-ribosyl)-4-imidazolecarboxamide + L-Glutamine <=> D-erythro-1-(Imidazol-4-yl)glycerol 3-phosphate + 1-(5'-Phosphoribosyl)-5-amino-4-imidazolecarboxamide + L-Glutamate (R04558, EC 4.3.2.10). Catalysed by imidazole glycerol-phosphate synthase subunit HisF: hisF (OBV_42040); imidazole glycerol-phosphate synthase subunit HisH: hisH (OBV_42010).
6) D-erythro-1-(Imidazol-4-yl)glycerol 3-phosphate => 3-(Imidazol-4-yl)-2-oxopropyl phosphate. D-erythro-1-(Imidazol-4-yl)glycerol 3-phosphate <=> 3-(Imidazol-4-yl)-2-oxopropyl phosphate + H2O (R03457, EC 4.2.1.19). Catalysed by imidazoleglycerol-phosphate dehydratase: hisB (OBV_42000).
7) 3-(Imidazol-4-yl)-2-oxopropyl phosphate => L-Histidinol phosphate. L-Histidinol phosphate + 2-Oxoglutarate <=> 3-(Imidazol-4-yl)-2-oxopropyl phosphate + L-Glutamate (R03243, EC 2.6.1.9). Catalysed by histidinol-phosphate aminotransferase: hisC (OBV_41990).
8) L-Histidinol phosphate => L-Histidinol. L-Histidinol phosphate + H2O <=> L-Histidinol + Orthophosphate (R03013, EC 3.1.3.15). Catalysed by histidinol-phosphatase (PHP family): OBV_00730, OBV_42060.
9) L-Histidinol => L-Histidinal. L-Histidinol + NAD+ <=> L-Histidinal + NADH + H+ (R03012, EC 1.1.1.23). Catalysed by histidinol dehydrogenase: hisD (OBV_41980).
10) L-Histidinal => L-Histidine. L-Histidinal + H2O + NAD+ <=> L-Histidine + NADH + H+ (R01163, EC 1.1.1.23). Catalysed by histidinol dehydrogenase: hisD.

[Reaction sequence 2]
1) Chorismate => Anthranilate. Chorismate + Ammonia <=> Anthranilate + Pyruvate + H2O (R00985, EC 4.1.3.27). Catalysed by anthranilate synthase component I: trpE (OBV_43840); anthranilate synthase component II: trpG (OBV_43850). Alternatively: Chorismate + L-Glutamine <=> Anthranilate + Pyruvate + L-Glutamate (R00986, EC 4.1.3.27). Catalysed by anthranilate synthase component I: trpE; anthranilate synthase component II: trpG.
2) Anthranilate => N-(5-Phospho-D-ribosyl)anthranilate. N-(5-Phospho-D-ribosyl)anthranilate + Diphosphate <=> Anthranilate + 5-Phospho-alpha-D-ribose 1-diphosphate (R01073, EC 2.4.2.18). Catalysed by anthranilate phosphoribosyltransferase: trpD (OBV_43860).
3) N-(5-Phospho-D-ribosyl)anthranilate <=> 1-(2-Carboxyphenylamino)-1-deoxy-D-ribulose 5-phosphate (R03509, EC 5.3.1.24). Catalysed by phosphoribosylanthranilate isomerase: trpF (OBV_43880).
4) 1-(2-Carboxyphenylamino)-1-deoxy-D-ribulose 5-phosphate => Indoleglycerol phosphate. 1-(2-Carboxyphenylamino)-1-deoxy-D-ribulose 5-phosphate <=> Indoleglycerol phosphate + CO2 + H2O (R03508, EC 4.1.1.48). Catalysed by indole-3-glycerol phosphate synthase: trpC (OBV_43870).
5) Indoleglycerol phosphate => L-Tryptophan. L-Serine + Indoleglycerol phosphate <=> L-Tryptophan + D-Glyceraldehyde 3-phosphate + H2O (R02722, EC 4.2.1.20). Catalysed by tryptophan synthase alpha chain: trpA (OBV_11230); tryptophan synthase beta chain: trpB (OBV_11220).

[Reaction sequence 3]
1) L-Glutamate => N-Acetyl-L-glutamate. Acetyl-CoA + L-Glutamate <=> CoA + N-Acetyl-L-glutamate (R00259, EC 2.3.1.1). Catalysed by glutamate N-acetyltransferase / amino-acid N-acetyltransferase: argJ (OBV_33210), argJ (OBV_37590).
2) N-Acetyl-L-glutamate => N-Acetyl-L-glutamate 5-phosphate. ATP + N-Acetyl-L-glutamate <=> ADP + N-Acetyl-L-glutamate 5-phosphate (R02649, EC 2.7.2.8). Catalysed by acetylglutamate kinase: argB (OBV_33200), argB (OBV_37570).
3) N-Acetyl-L-glutamate 5-phosphate => N-Acetyl-L-glutamate 5-semialdehyde. N-Acetyl-L-glutamate 5-semialdehyde + Orthophosphate + NADP+ <=> N-Acetyl-L-glutamate 5-phosphate + NADPH + H+ (R03443, EC 1.2.1.38). Catalysed by N-acetyl-gamma-glutamyl-phosphate reductase: argC (OBV_33220), argC (OBV_37600).
4) N-Acetyl-L-glutamate 5-semialdehyde => N-Acetylornithine. N-Acetylornithine + 2-Oxoglutarate <=> N-Acetyl-L-glutamate 5-semialdehyde + L-Glutamate (R02283, EC 2.6.1.11). Catalysed by acetylornithine/N-succinyldiaminopimelate aminotransferase: argD (OBV_33190), argD (OBV_37560).
5) N-Acetylornithine => L-Ornithine. N-Acetylornithine + H2O <=> Acetate + L-Ornithine (R00669, EC 3.5.1.16). Catalysed by acetylornithine deacetylase: argE (OBV_11650). Alternatively: N-Acetylornithine + L-Glutamate <=> L-Ornithine + N-Acetyl-L-glutamate (R02282, EC 2.3.1.35). Catalysed by glutamate N-acetyltransferase / amino-acid N-acetyltransferase: argJ.

[Reaction sequence 4]
1) L-Glutamate => L-Glutamyl 5-phosphate. ATP + L-Glutamate <=> ADP + L-Glutamyl 5-phosphate (R00239, EC 2.7.2.11). Catalysed by glutamate 5-kinase: proB (OBV_29900).
2) L-Glutamyl 5-phosphate => L-Glutamate 5-semialdehyde. L-Glutamate 5-semialdehyde + Orthophosphate + NADP+ <=> L-Glutamyl 5-phosphate + NADPH + H+ (R03313, EC 1.2.1.41). Catalysed by glutamate-5-semialdehyde dehydrogenase: proA (OBV_29910).
3) L-Glutamate 5-semialdehyde => (S)-1-Pyrroline-5-carboxylate. L-Glutamate 5-semialdehyde <=> (S)-1-Pyrroline-5-carboxylate + H2O (R03314). Non-enzymatic.
4) (S)-1-Pyrroline-5-carboxylate => L-Proline. L-Proline + NADP+ <=> (S)-1-Pyrroline-5-carboxylate + NADPH + H+ (R01251, EC 1.5.1.2). Catalysed by pyrroline-5-carboxylate reductase: proC (OBV_29920), proC (OBV_41030).

[Reaction sequence 5]
1) Carbamoyl phosphate + L-Ornithine => L-Citrulline. Carbamoyl phosphate + L-Ornithine <=> Orthophosphate + L-Citrulline (R01398, EC 2.1.3.3). Catalysed by ornithine carbamoyltransferase: OBV_37550, arcB (OBV_40240).
2) L-Citrulline + L-Aspartate => N-(L-Arginino)succinate. ATP + L-Citrulline + L-Aspartate <=> AMP + Diphosphate + N-(L-Arginino)succinate (R01954, EC 6.3.4.5). Catalysed by argininosuccinate synthase: argG (OBV_37630).
3) N-(L-Arginino)succinate => L-Arginine + Fumarate. N-(L-Arginino)succinate <=> Fumarate + L-Arginine (R01086, EC 4.3.2.1). Catalysed by argininosuccinate lyase: argH (OBV_37610).

[Reaction sequence 6]
1) L-Serine => O-Acetyl-L-serine. L-Serine + Acetyl-CoA <=> O-Acetyl-L-serine + CoA (R00586, EC 2.3.1.30). Catalysed by serine O-acetyltransferase: cysE (OBV_06390), OBV_09490.
2) O-Acetyl-L-serine + Hydrogen sulfide => L-Cysteine. O-Acetyl-L-serine + Hydrogen sulfide <=> L-Cysteine + Acetate (R00897, EC 2.5.1.47). Catalysed by cysteine synthase: OBV_28290, OBV_33790.

[Reaction sequence 7 (genes listed for only part of it)]
1) L-Aspartate => 4-Phospho-L-aspartate. ATP + L-Aspartate <=> ADP + 4-Phospho-L-aspartate (R00480, EC 2.7.2.4). Catalysed by aspartate kinase: ask (OBV_21550).
2) 4-Phospho-L-aspartate => L-Aspartate 4-semialdehyde. L-Aspartate 4-semialdehyde + Orthophosphate + NADP+ <=> 4-Phospho-L-aspartate + NADPH + H+ (R02291, EC 1.2.1.11). Catalysed by aspartate-semialdehyde dehydrogenase: asd (OBV_22250).
3) L-Aspartate 4-semialdehyde => (2S,4S)-4-Hydroxy-2,3,4,5-tetrahydrodipicolinate. L-Aspartate 4-semialdehyde + Pyruvate <=> (2S,4S)-4-Hydroxy-2,3,4,5-tetrahydrodipicolinate + H2O (R10147, EC 4.3.3.7). Catalysed by 4-hydroxy-tetrahydrodipicolinate synthase: dapA (OBV_05270), dapA (OBV_34530).
4) (2S,4S)-4-Hydroxy-2,3,4,5-tetrahydrodipicolinate => 2,3,4,5-Tetrahydrodipicolinate. 2,3,4,5-Tetrahydrodipicolinate + NAD+ + H2O <=> (2S,4S)-4-Hydroxy-2,3,4,5-tetrahydrodipicolinate + NADH + H+ (R04198, EC 1.17.1.8). Catalysed by 4-hydroxy-tetrahydrodipicolinate reductase: dapB (OBV_05260). Alternatively: 2,3,4,5-Tetrahydrodipicolinate + NADP+ + H2O <=> (2S,4S)-4-Hydroxy-2,3,4,5-tetrahydrodipicolinate + NADPH + H+ (R04199, EC 1.17.1.8). Catalysed by 4-hydroxy-tetrahydrodipicolinate reductase: dapB.
5) 2,3,4,5-Tetrahydrodipicolinate => N-Succinyl-2-L-amino-6-oxoheptanedioate. Reaction R04365. No gene is listed for this step.
6) N-Succinyl-2-L-amino-6-oxoheptanedioate => N-Succinyl-LL-2,6-diaminoheptanedioate. N-Succinyl-LL-2,6-diaminoheptanedioate + 2-Oxoglutarate <=> N-Succinyl-2-L-amino-6-oxoheptanedioate + L-Glutamate (R04475, EC 2.6.1.17). Catalysed by acetylornithine/N-succinyldiaminopimelate aminotransferase: argD.
7) N-Succinyl-LL-2,6-diaminoheptanedioate => LL-2,6-Diaminoheptanedioate. N-Succinyl-LL-2,6-diaminoheptanedioate + H2O <=> Succinate + LL-2,6-Diaminoheptanedioate (R02734, EC 3.5.1.18). Catalysed by succinyl-diaminopimelate desuccinylase: OBV_11630, OBV_29380.
8) LL-2,6-Diaminoheptanedioate <=> meso-2,6-Diaminoheptanedioate (R02735, EC 5.1.1.7). Catalysed by diaminopimelate epimerase: OBV_10360.
9) meso-2,6-Diaminoheptanedioate => L-Lysine. meso-2,6-Diaminoheptanedioate <=> L-Lysine + CO2 (R00451, EC 4.1.1.20). Catalysed by diaminopimelate decarboxylase: lysA (OBV_13040).

[Reaction sequence 8 (genes listed for only part of it)]
1) Pyruvate => (S)-2-Acetolactate. (S)-2-Acetolactate + CO2 <=> 2 Pyruvate (R00226, EC 2.2.1.6). Catalysed by acetolactate synthase I/II/III large subunit: ilvB (OBV_15910), ilvB (OBV_35520).
2) (S)-2-Acetolactate => 3-Hydroxy-3-methyl-2-oxobutanoic acid. Reaction R05071. No gene is listed for this step.
3) 3-Hydroxy-3-methyl-2-oxobutanoic acid => (R)-2,3-Dihydroxy-3-methylbutanoate. Reaction R04440. No gene is listed for this step.
4) (R)-2,3-Dihydroxy-3-methylbutanoate => 3-Methyl-2-oxobutanoic acid. (R)-2,3-Dihydroxy-3-methylbutanoate <=> 3-Methyl-2-oxobutanoic acid + H2O (R04441, EC 4.2.1.9). Catalysed by dihydroxy-acid dehydratase: ilvD (OBV_03810).
5) 3-Methyl-2-oxobutanoic acid <=> L-Valine. L-Valine + 2-Oxoglutarate <=> 3-Methyl-2-oxobutanoic acid + L-Glutamate (R01214, EC 2.6.1.42). Catalysed by branched-chain amino acid aminotransferase: ilvE (OBV_38050).
6) New starting compound: 2-Oxobutanoate => (S)-2-Aceto-2-hydroxybutanoate. Pyruvate + 2-Oxobutanoate <=> (S)-2-Aceto-2-hydroxybutanoate + CO2 (R08648, EC 2.2.1.6). Catalysed by acetolactate synthase I/II/III large subunit: ilvB.
7) (S)-2-Aceto-2-hydroxybutanoate => (R)-3-Hydroxy-3-methyl-2-oxopentanoate. Reaction R05069. No gene is listed for this step.
8) (R)-3-Hydroxy-3-methyl-2-oxopentanoate => (R)-2,3-Dihydroxy-3-methylpentanoate. Reaction R05068. No gene is listed for this step.
9) (R)-2,3-Dihydroxy-3-methylpentanoate => (S)-3-Methyl-2-oxopentanoic acid. (R)-2,3-Dihydroxy-3-methylpentanoate <=> (S)-3-Methyl-2-oxopentanoic acid + H2O (R05070, EC 4.2.1.9). Catalysed by dihydroxy-acid dehydratase: ilvD.
10) (S)-3-Methyl-2-oxopentanoic acid <=> L-Isoleucine. L-Isoleucine + 2-Oxoglutarate <=> (S)-3-Methyl-2-oxopentanoic acid + L-Glutamate (R02199, EC 2.6.1.42). Catalysed by branched-chain amino acid aminotransferase: ilvE.

[Reaction sequence 9 (genes listed for only part of it)]
1) Phosphoenolpyruvate + D-Erythrose 4-phosphate => 2-Dehydro-3-deoxy-D-arabino-heptonate 7-phosphate. Phosphoenolpyruvate + D-Erythrose 4-phosphate + H2O <=> 2-Dehydro-3-deoxy-D-arabino-heptonate 7-phosphate + Orthophosphate (R01826, EC 2.5.1.54). Catalysed by 3-deoxy-7-phosphoheptulonate synthase: OBV_37810.
2) 2-Dehydro-3-deoxy-D-arabino-heptonate 7-phosphate => 3-Dehydroquinate. 2-Dehydro-3-deoxy-D-arabino-heptonate 7-phosphate <=> 3-Dehydroquinate + Orthophosphate (R03083, EC 4.2.3.4). Catalysed by 3-dehydroquinate synthase: aroB (OBV_37830).
3) 3-Dehydroquinate => 3-Dehydroshikimate. 3-Dehydroquinate <=> 3-Dehydroshikimate + H2O (R03084, EC 4.2.1.10). Catalysed by 3-dehydroquinate dehydratase I: aroD (OBV_35420); 3-dehydroquinate dehydratase II: aroQ (OBV_37880).
4) 3-Dehydroshikimate => Shikimate. Reaction R02413. No gene is listed for this step.
5) Shikimate => Shikimate 3-phosphate. ATP + Shikimate <=> ADP + Shikimate 3-phosphate (R02412, EC 2.7.1.71). Catalysed by shikimate kinase: aroL (OBV_06570).
6) Shikimate 3-phosphate => 5-O-(1-Carboxyvinyl)-3-phosphoshikimate. Phosphoenolpyruvate + Shikimate 3-phosphate <=> Orthophosphate + 5-O-(1-Carboxyvinyl)-3-phosphoshikimate (R03460, EC 2.5.1.19). Catalysed by 3-phosphoshikimate 1-carboxyvinyltransferase: aroA (OBV_37840).
7) 5-O-(1-Carboxyvinyl)-3-phosphoshikimate => Chorismate. 5-O-(1-Carboxyvinyl)-3-phosphoshikimate <=> Chorismate + Orthophosphate (R01714, EC 4.2.3.5). Catalysed by chorismate synthase: aroC (OBV_37850).

[Reaction sequence 10 (genes listed for only part of it)]
1) L-Aspartate => 4-Phospho-L-aspartate. Reaction R00480 (ask), as in step 1 of reaction sequence 7.
2) 4-Phospho-L-aspartate => L-Aspartate 4-semialdehyde. Reaction R02291 (asd), as in step 2 of reaction sequence 7.
3) L-Aspartate 4-semialdehyde => L-Homoserine. L-Homoserine + NAD+ <=> L-Aspartate 4-semialdehyde + NADH + H+ (R01773, EC 1.1.1.3). Catalysed by homoserine dehydrogenase: hom (OBV_21540). Alternatively: L-Homoserine + NADP+ <=> L-Aspartate 4-semialdehyde + NADPH + H+ (R01775, EC 1.1.1.3). Catalysed by homoserine dehydrogenase: hom.
4) L-Homoserine => O-Succinyl-L-homoserine. Succinyl-CoA + L-Homoserine <=> CoA + O-Succinyl-L-homoserine (R01777, EC 2.3.1.46). Catalysed by homoserine O-succinyltransferase/O-acetyltransferase: OBV_20870.
5) O-Succinyl-L-homoserine => L-Cystathionine. Reaction R03260. No gene is listed for this step.
6) From the product of step 3: L-Homoserine => O-Phospho-L-homoserine. Reaction R01771. No gene is listed for this step.
7) O-Phospho-L-homoserine => L-Cystathionine. Reaction R13363. No gene is listed for this step.
8) L-Cystathionine => L-Homocysteine. L-Cystathionine + H2O <=> L-Homocysteine + Ammonia + Pyruvate (R01286, EC 4.4.1.13). Catalysed by cysteine-S-conjugate beta-lyase: OBV_33490, OBV_33520, OBV_37430.
9) L-Homocysteine => L-Methionine. Reaction R00946 or R04405. No gene is listed for this step.

[Reaction sequence 11 (genes listed for only part of it)]
1) Glycerone phosphate <=> D-Glyceraldehyde 3-phosphate. D-Glyceraldehyde 3-phosphate <=> Glycerone phosphate (R01015, EC 5.3.1.1). Catalysed by triosephosphate isomerase (TIM): tpiA (OBV_03000).
2) D-Glyceraldehyde 3-phosphate <=> 3-Phospho-D-glyceroyl phosphate. D-Glyceraldehyde 3-phosphate + Orthophosphate + NAD+ <=> 3-Phospho-D-glyceroyl phosphate + NADH + H+ (R01061, EC 1.2.1.12). Catalysed by glyceraldehyde 3-phosphate dehydrogenase (phosphorylating): gap (OBV_02440), gap (OBV_37300).
3) 3-Phospho-D-glyceroyl phosphate <=> 3-Phospho-D-glycerate. ATP + 3-Phospho-D-glycerate <=> ADP + 3-Phospho-D-glyceroyl phosphate (R01512, EC 2.7.2.3). Catalysed by phosphoglycerate kinase: pgk (OBV_02990).
4) 3-Phospho-D-glycerate <=> 2-Phospho-D-glycerate. 2-Phospho-D-glycerate <=> 3-Phospho-D-glycerate (R01518, EC 5.4.2.11, 5.4.2.12). Catalysed by 2,3-bisphosphoglycerate-dependent phosphoglycerate mutase: gpmA (OBV_14940); 2,3-bisphosphoglycerate-independent phosphoglycerate mutase: gpmI (OBV_03020).
5) 2-Phospho-D-glycerate <=> Phosphoenolpyruvate. Reaction R00658. No gene is listed for this step.
6) Phosphoenolpyruvate => Pyruvate. ATP + Pyruvate <=> ADP + Phosphoenolpyruvate (R00200, EC 2.7.1.40). Catalysed by pyruvate kinase: pyk (OBV_27990).

[Reaction sequence 12 (genes listed for only part of it)]
1) D-Fructose 6-phosphate + D-Glyceraldehyde 3-phosphate <=> D-Erythrose 4-phosphate + D-Xylulose 5-phosphate (R01067, EC 2.2.1.1). Catalysed by transketolase: OBV_37250, OBV_37260.
2) D-Erythrose 4-phosphate + D-Fructose 6-phosphate <=> Sedoheptulose 7-phosphate + D-Glyceraldehyde 3-phosphate. Reaction R08575. No gene is listed for this step.
3) Sedoheptulose 7-phosphate + D-Glyceraldehyde 3-phosphate <=> D-Ribose 5-phosphate + D-Xylulose 5-phosphate (R01641, EC 2.2.1.1). Catalysed by transketolase: OBV_37250, OBV_37260.
4) D-Xylulose 5-phosphate <=> D-Ribulose 5-phosphate. D-Ribulose 5-phosphate <=> D-Xylulose 5-phosphate (R01529, EC 5.1.3.1). Catalysed by ribulose-phosphate 3-epimerase: rpe (OBV_06340).
5) D-Ribulose 5-phosphate <=> D-Ribose 5-phosphate. D-Ribose 5-phosphate <=> D-Ribulose 5-phosphate (R01056, EC 5.3.1.6). Catalysed by ribose 5-phosphate isomerase B: rpiB (OBV_00750).

[Reaction sequence 13]
1) Chorismate <=> Prephenate (R01715, EC 5.4.99.5). Catalysed by chorismate mutase: OBV_21530; chorismate mutase / prephenate dehydratase: pheA (OBV_37860).
2) Prephenate => Phenylpyruvate. Prephenate <=> Phenylpyruvate + H2O + CO2 (R01373, EC 4.2.1.51). Catalysed by chorismate mutase / prephenate dehydratase: pheA.
3) Phenylpyruvate => L-Phenylalanine. L-Phenylalanine + 2-Oxoglutarate <=> Phenylpyruvate + L-Glutamate (R00694, EC 2.6.1.1, 2.6.1.9). Catalysed by aspartate aminotransferase: OBV_25710; histidinol-phosphate aminotransferase: hisC; aspartate aminotransferase: OBV_28150.

[Reaction sequence 14]
1) Chorismate => Prephenate. Reaction R01715 (OBV_21530, pheA), as in step 1 of reaction sequence 13.
2) Prephenate => 3-(4-Hydroxyphenyl)pyruvate. Prephenate + NAD+ <=> 3-(4-Hydroxyphenyl)pyruvate + CO2 + NADH + H+ (R01728, EC 1.3.1.12). Catalysed by prephenate dehydrogenase: OBV_37820.
3) 3-(4-Hydroxyphenyl)pyruvate => L-Tyrosine. L-Tyrosine + 2-Oxoglutarate <=> 3-(4-Hydroxyphenyl)pyruvate + L-Glutamate (R00734, EC 2.6.1.1, 2.6.1.9). Catalysed by aspartate aminotransferase: OBV_25710; histidinol-phosphate aminotransferase: hisC; aspartate aminotransferase: OBV_28150.

[Reaction sequence 15 (genes listed for only part of it)]
1) Pyruvate => (R)-2-Methylmalate. Reaction R07399. No gene is listed for this step.
2) (R)-2-Methylmalate => 2-Methylmaleate. (R)-2-Methylmalate <=> 2-Methylmaleate + H2O (R03896, EC 4.2.1.35). Catalysed by 3-isopropylmalate/(R)-2-methylmalate dehydratase large subunit: leuC (OBV_43910); 3-isopropylmalate/(R)-2-methylmalate dehydratase small subunit: leuD (OBV_43900).
3) 2-Methylmaleate => D-erythro-3-Methylmalate. 2-Methylmaleate + H2O <=> D-erythro-3-Methylmalate (R03898, EC 4.2.1.35). Catalysed by 3-isopropylmalate/(R)-2-methylmalate dehydratase large subunit: leuC; 3-isopropylmalate/(R)-2-methylmalate dehydratase small subunit: leuD.
4) D-erythro-3-Methylmalate => 2-Oxobutanoate. 2-Oxobutanoate + CO2 + NADH + H+ <=> D-erythro-3-Methylmalate + NAD+ (R00994, EC 1.1.1.85). Catalysed by 3-isopropylmalate dehydrogenase: leuB (OBV_43890).

[Reaction sequence 16 (genes listed for only part of it)]
1) L-Methionine => S-Adenosyl-L-methionine. Orthophosphate + Diphosphate + S-Adenosyl-L-methionine <=> ATP + L-Methionine + H2O (R00177, EC 2.5.1.6). Catalysed by S-adenosylmethionine synthetase: metK (OBV_17590), metK (OBV_33840).
2) S-Adenosyl-L-methionine <=> S-Adenosyl-L-homocysteine (R10404, EC 2.1.1.-). Catalysed by putative AdoMet-dependent methyltransferase: OBV_42030.
3) S-Adenosyl-L-homocysteine => S-Ribosyl-L-homocysteine. S-Adenosyl-L-homocysteine + H2O <=> S-Ribosyl-L-homocysteine + Adenine (R00194, EC 3.2.2.9). Catalysed by adenosylhomocysteine nucleosidase: mtn (OBV_11380).
4) S-Ribosyl-L-homocysteine => L-Homocysteine. Reaction R01291. No gene is listed for this step.
5) L-Homocysteine => L-Cystathionine. Reaction R10305. No gene is listed for this step.
6) L-Cystathionine => L-Cysteine. Reaction R01001. No gene is listed for this step.

[Reaction sequence 17 (genes listed for only part of it)]
1) 3-Phospho-D-glycerate <=> 3-Phosphonooxypyruvate. 3-Phospho-D-glycerate + NAD+ <=> 3-Phosphonooxypyruvate + NADH + H+ (R01513, EC 1.1.1.95). Catalysed by D-3-phosphoglycerate dehydrogenase / 2-oxoglutarate reductase: gyaR (OBV_03800), OBV_10850, OBV_11560, OBV_24290, OBV_26760, OBV_40110, OBV_45110.
2) 3-Phosphonooxypyruvate <=> O-Phospho-L-serine. O-Phospho-L-serine + 2-Oxoglutarate <=> 3-Phosphonooxypyruvate + L-Glutamate (R04173, EC 2.6.1.52). Catalysed by phosphoserine aminotransferase: serC (OBV_26750).
3) O-Phospho-L-serine => L-Serine. Reaction R00582. No gene is listed for this step.

[Reaction sequence 18 (genes listed for only part of it)]
1) D-Ribulose 5-phosphate + Formaldehyde <=> D-arabino-Hex-3-ulose 6-phosphate. Reaction R05338. No gene is listed for this step.
2) D-arabino-Hex-3-ulose 6-phosphate <=> D-Fructose 6-phosphate. Reaction R05339. No gene is listed for this step.
3) D-Fructose 6-phosphate <=> D-Fructose 1,6-bisphosphate. ATP + D-Fructose 6-phosphate <=> ADP + D-Fructose 1,6-bisphosphate (R00756, EC 2.7.1.11). Catalysed by ATP-dependent phosphofructokinase / diphosphate-dependent phosphofructokinase: pfk (OBV_22980).
4) D-Fructose 1,6-bisphosphate <=> D-Glyceraldehyde 3-phosphate. D-Fructose 1,6-bisphosphate <=> Glycerone phosphate + D-Glyceraldehyde 3-phosphate (R01068, EC 4.1.2.13). Catalysed by fructose-bisphosphate aldolase, class II: fba (OBV_22970).

[Reaction sequence 19 (genes listed for only part of it)]
1) Oxaloacetate + Acetyl-CoA => Citrate. Citrate + CoA <=> Acetyl-CoA + H2O + Oxaloacetate (R00351, EC 2.3.3.5). Catalysed by 2-methylcitrate synthase: gltA (OBV_29110).
2) Citrate => Isocitrate. Reaction R01325 then R01900 or R01324. No gene is listed for this step.
3) Isocitrate => 2-Oxoglutarate. Isocitrate + NADP+ <=> Oxalosuccinate + NADPH + H+ (R01899, EC 1.1.1.42). Catalysed by isocitrate dehydrogenase: icd (OBV_33750). Then: Oxalosuccinate <=> 2-Oxoglutarate + CO2 (R00268, EC 1.1.1.42). Catalysed by isocitrate dehydrogenase: icd. Alternatively: Isocitrate + NADP+ <=> 2-Oxoglutarate + CO2 + NADPH + H+ (R00267, EC 1.1.1.42). Catalysed by isocitrate dehydrogenase: icd.

[Further reactions]
* 2,3,4,5-Tetrahydrodipicolinate => N-Acetyl-L-2-amino-6-oxopimelate. 2,3,4,5-Tetrahydrodipicolinate + Acetyl-CoA + H2O <=> N-Acetyl-L-2-amino-6-oxopimelate + CoA (R04364, EC 2.3.1.89). Catalysed by tetrahydrodipicolinate N-acetyltransferase: OBV_05250.
* N-Acetyl-L-citrulline => L-Citrulline. N-Acetyl-L-citrulline + H2O <=> Acetate + L-Citrulline (R09107, EC 3.5.1.16). Catalysed by acetylornithine deacetylase: argE.
* L-Threonine => 2-Oxobutanoate. L-Threonine <=> 2-Oxobutanoate + Ammonia (R00996, EC 4.3.1.19). Catalysed by threonine dehydratase: OBV_00890, OBV_04820, OBV_40170.
* O-Phospho-L-homoserine => L-Threonine. O-Phospho-L-homoserine + H2O <=> L-Threonine + Orthophosphate (R01466, EC 4.2.3.1). Catalysed by threonine synthase: thrC (OBV_19290), thrC (OBV_28260).
* L-Arogenate => L-Phenylalanine. L-Arogenate <=> L-Phenylalanine + H2O + CO2 (R00691, EC 4.2.1.51). Catalysed by chorismate mutase / prephenate dehydratase: pheA.
* D-Ribose 5-phosphate => 5-Phospho-alpha-D-ribose 1-diphosphate. ATP + D-Ribose 5-phosphate <=> AMP + 5-Phospho-alpha-D-ribose 1-diphosphate (R01049, EC 2.7.6.1). Catalysed by ribose-phosphate pyrophosphokinase: prs (OBV_02960).
* Pyruvate => Oxaloacetate. ATP + Pyruvate + HCO3- <=> ADP + Orthophosphate + Oxaloacetate (R00344, EC 6.4.1.1). Catalysed by pyruvate carboxylase: pyc (OBV_21050).
* 3-Methyl-2-oxobutanoic acid => alpha-Isopropylmalate. alpha-Isopropylmalate + CoA <=> Acetyl-CoA + 3-Methyl-2-oxobutanoic acid + H2O (R01213, EC 2.3.3.13). Catalysed by 2-isopropylmalate synthase: leuA (OBV_43920).
* alpha-Isopropylmalate => (2R,3S)-3-Isopropylmalate. (2R,3S)-3-Isopropylmalate <=> alpha-Isopropylmalate (R10170, EC 4.2.1.33). Catalysed by 3-isopropylmalate/(R)-2-methylmalate dehydratase large subunit: leuC; 3-isopropylmalate/(R)-2-methylmalate dehydratase small subunit: leuD.
* (2R,3S)-3-Isopropylmalate => 4-Methyl-2-oxopentanoate. (2R,3S)-3-Isopropylmalate + NAD+ <=> 4-Methyl-2-oxopentanoate + CO2 + NADH + H+ (R10052, EC 1.1.1.85). Catalysed by 3-isopropylmalate dehydrogenase: leuB.
* L-Aspartate <=> Oxaloacetate. L-Aspartate + 2-Oxoglutarate <=> Oxaloacetate + L-Glutamate (R00355, EC 2.6.1.1). Catalysed by aspartate aminotransferase: OBV_25710; aspartate aminotransferase: OBV_28150.
* L-Aspartate => L-Asparagine. ATP + L-Aspartate + Ammonia <=> AMP + Diphosphate + L-Asparagine (R00483, EC 6.3.1.1). Catalysed by aspartate--ammonia ligase: asnA (OBV_22420).
* L-Aspartate => L-Asparagine. ATP + L-Aspartate + L-Glutamine + H2O <=> AMP + Diphosphate + L-Asparagine + L-Glutamate (R00578, EC 6.3.5.4). Catalysed by asparagine synthase (glutamine-hydrolysing): asnO (OBV_06080), asnB (OBV_37750).
* L-Glutamate => L-Glutamine. ATP + L-Glutamate + Ammonia <=> ADP + Orthophosphate + L-Glutamine (R00253, EC 6.3.1.2). Catalysed by glutamine synthetase: glnA (OBV_07600), glnN (OBV_37760).
* L-Glutamine => L-Glutamate. 2 L-Glutamate + NADP+ <=> L-Glutamine + 2-Oxoglutarate + NADPH + H+ (R00114, EC 1.4.1.13). Catalysed by glutamate synthase (NADPH) large chain: gltB (OBV_07580); glutamate synthase (NADPH) small chain: gltD (OBV_07570), OBV_29400.
* L-Threonine <=> Glycine. L-Threonine <=> Glycine + Acetaldehyde (R00751, EC 4.1.2.48). Catalysed by threonine aldolase: OBV_24540.
* Glycine <=> L-Serine. 5,10-Methylenetetrahydrofolate + Glycine + H2O <=> Tetrahydrofolate + L-Serine (R00945, EC 2.1.2.1). Catalysed by glycine hydroxymethyltransferase: glyA (OBV_15680), glyA (OBV_16360).
* L-Serine => Pyruvate. L-Serine <=> Pyruvate + Ammonia (R00220, EC 4.3.1.17, 4.3.1.19). Catalysed by L-serine dehydratase: sdhB (OBV_20380), sdhA (OBV_20390), OBV_37200; threonine dehydratase: OBV_00890, OBV_04820, OBV_40170.
* (S)-1-Pyrroline-5-carboxylate => L-Proline. L-Proline + NAD+ <=> (S)-1-Pyrroline-5-carboxylate + NADH + H+ (R01248, EC 1.5.1.2). Catalysed by pyrroline-5-carboxylate reductase: proC.
* O-Phospho-L-serine => L-Cysteine. O-Phospho-L-serine + Hydrogen sulfide <=> L-Cysteine + Orthophosphate (R07274, EC 2.5.1.47). Catalysed by cysteine synthase: OBV_28290, OBV_33790.
* L-Histidinol => L-Histidine. L-Histidinol + 2 NAD+ + H2O <=> L-Histidine + 2 NADH + 2 H+ (R01158, EC 1.1.1.23). Catalysed by histidinol dehydrogenase: hisD.
* L-Leucine <=> 4-Methyl-2-oxopentanoate. L-Leucine + 2-Oxoglutarate <=> 4-Methyl-2-oxopentanoate + L-Glutamate (R01090, EC 2.6.1.42). Catalysed by branched-chain amino acid aminotransferase: ilvE.

Name of this pathway: Biosynthesis of amino acids - Oscillibacter valericigenes
KEGG pathway ova01230
Class: Pathway map

This map presents a modular architecture of the biosynthesis pathways of twenty amino acids, which may be viewed as consisting of the core part and its extensions. The core part is the KEGG module for conversion of three-carbon compounds from glyceraldehyde-3P to pyruvate, together with the pathways around serine and glycine. This KEGG module is the most conserved one in the KEGG MODULE database and is found in almost all the completely sequenced genomes. The extensions are the pathways containing the reaction modules RM001, RM033, RM032, and RM002 for biosynthesis of branched-chain amino acids (left) and basic amino acids (bottom), and the pathways for biosynthesis of histidine and aromatic amino acids (top right). It is interesting to note that the so-called essential amino acids that cannot be synthesized in human and other organisms generally appear in these extensions. Furthermore, the bottom extension of basic amino acids appears to be most divergent containing multiple pathways for lysine biosynthesis and multiple gene sets for arginine biosynthesis.

[Modules complete in this genome]
* Cysteine biosynthesis, serine => cysteine (M00021)
* Tryptophan biosynthesis, chorismate => tryptophan (M00023)
* Histidine biosynthesis, PRPP => histidine (M00026)
* Ornithine biosynthesis, glutamate => ornithine (M00028)
* PRPP biosynthesis, ribose-5P => PRPP (M00005)
* Proline biosynthesis, glutamate => proline (M00015)
* Leucine biosynthesis, 2-oxoisovalerate => 2-oxoisocaproate (M00432)
* Arginine biosynthesis, ornithine => arginine (M00844)
